# Lipopolysaccharide biosynthesis - Sphingobium sp. YG1
KEGG pathway spyg00540
Organism: Sphingobium sp. YG1 (Prokaryotes > Bacteria > Alphaproteobacteria > Sphingobium)
The steps and any description are KEGG's general ones. This genome's genes are matched to them by orthology.
Class: Metabolism > Glycan biosynthesis and metabolism

Lipopolysaccharide (LPS) is the major component of the outer membrane of Gram-negative bacteria consisting of three domains: a hydrophobic anchor called lipid A, a non-repeating core oligosaccharide (OS) and a repetitive glycan polymer called O-antigen or O-polysaccharide (O-PS). The enzymes for the biosynthesis of lipid A are well conserved among Gram-negative bacterial species. The core OS connecting lipid A with O-antigen is divided into inner and outer parts. Five core types, K-12 and R1-R4, are identified in Escherichia coli, with the common inner part composed of Kdo (ketodeoxyoctulosonic acid) and Hep (heptose) residues and the outer part made of various sugar residues. O-antigen is the most variable part used for serotyping of pathogenic Escherichia coli, where about 170 types are known. All three domains are involved in toxicity, pathogenicity, antimicrobial resistance and other activities.

Reactions:
KDO2-lipid IVA => Lauroyl-KDO2-lipid IV(A). Dodecanoyl-[acyl-carrier protein] + KDO2-lipid IVA <=> Lauroyl-KDO2-lipid IV(A) + Acyl-carrier protein (R05146, EC 2.3.1.241). Catalysed by Kdo2-lipid IVA lauroyltransferase/acyltransferase: YGS_C1P0691.
Octadecanoyl-[acyl-carrier protein] + H. pylori KDO2-lipid IVA <=> Stearoyl-KDO2-lipid IVA + Acyl-carrier protein (R12193, EC 2.3.1.-). Catalysed by Kdo2-lipid IVA lauroyltransferase/acyltransferase: YGS_C1P0691.
